# Cardiolipin Biosynthesis CL(22:5(7Z,10Z,13Z,16Z,19Z)/16:0/22:6(4Z,7Z,10Z,13Z,16Z,19Z)/18:1(9Z)) (SMP0234176)

Organism: Homo sapiens
Category: Metabolite Pathway / Metabolic

## Description
Cardiolipin (CL) is an important component of the inner mitochondrial membrane where it constitutes about 20% of the total lipid composition. It is essential for the optimal function of numerous enzymes that are involved in mitochondrial energy metabolism (Wikipedia). Cardiolipin biosynthesis occurs mainly in the mitochondria, but there also exists an alternative synthesis route for CDP-diacylglycerol that takes place in the endoplasmic reticulum. This second route may supplement this pathway. All membrane-localized enzymes are coloured dark green in the image. First, dihydroxyacetone phosphate (or glycerone phosphate) from glycolysis is used by the cytosolic enzyme glycerol-3-phosphate dehydrogenase [NAD(+)] to synthesize sn-glycerol 3-phosphate. Second, the mitochondrial outer membrane enzyme glycerol-3-phosphate acyltransferase esterifies an acyl-group to the sn-1 position of sn-glycerol 3-phosphate to form 1-acyl-sn-glycerol 3-phosphate (lysophosphatidic acid or LPA). Third, the enzyme 1-acyl-sn-glycerol-3-phosphate acyltransferase converts LPA into phosphatidic acid (PA or 1,2-diacyl-sn-glycerol 3-phosphate) by esterifying an acyl-group to the sn-2 position of the glycerol backbone. PA is then transferred to the inner mitochondrial membrane to continue cardiolipin synthesis. Fourth, magnesium-dependent phosphatidate cytidylyltransferase catalyzes the conversion of PA into CDP-diacylglycerol. Fifth, CDP-diacylglycerol--glycerol-3-phosphate 3-phosphatidyltransferase synthesizes phosphatidylglycerophosphate (PGP). Sixth, phosphatidylglycerophosphatase and protein-tyrosine phosphatase dephosphorylates PGP to form phosphatidylglycerol (PG). Last, cardiolipin synthase catalyzes the synthesis of cardiolipin by transferring a phosphatidyl group from a second CDP-diacylglycerol to PG. It requires a divalent metal cation cofactor.

## Reactions among these elements
1. Cytidine triphosphate + PA(22:5(7Z,10Z,13Z,16Z,19Z)/16:0) => Pyrophosphate + CDP-DG(22:5(7Z,10Z,13Z,16Z,19Z)/16:0); enzyme: Phosphatidate cytidylyltransferase 2 (CDS2)
2. Dihydroxyacetone phosphate + NADH => Glycerol 3-phosphate + NAD; enzyme: Glycerol-3-phosphate dehydrogenase [NAD(+)], cytoplasmic (GPD1)
3. CDP-DG(22:5(7Z,10Z,13Z,16Z,19Z)/16:0) + Glycerol 3-phosphate => PGP(22:5(7Z,10Z,13Z,16Z,19Z)/16:0) + Cytidine monophosphate; enzyme: CDP-diacylglycerol--glycerol-3-phosphate 3-phosphatidyltransferase, mitochondrial (PGS1)
4. Clupanodonoyl-CoA + Glycerol 3-phosphate => Coenzyme A + LysoPA(22:5(7Z,10Z,13Z,16Z,19Z)/0:0); enzyme: Glycerol-3-phosphate acyltransferase (GPAM)

## Proteins
Glycerol-3-phosphate dehydrogenase [NAD(+)], cytoplasmic (GPD1, P21695); 1-Acyl-sn-glycerol-3-phosphate acyltransferase epsilon (AGPAT5, Q9NUQ2); Phosphatidate cytidylyltransferase 2 (CDS2, O95674); CDP-diacylglycerol--glycerol-3-phosphate 3-phosphatidyltransferase, mitochondrial (PGS1, Q32NB8); Phosphatidylglycerophosphatase and protein-tyrosine phosphatase 1 (PTPMT1, Q8WUK0); Cardiolipin synthase (CRLS1, Q9UJA2); Glycerol-3-phosphate acyltransferase

## Genes in the diagram
GPAM

## Metabolites
CDP-DG(22:5(7Z,10Z,13Z,16Z,19Z)/16:0); CDP-DG(22:6(4Z,7Z,10Z,13Z,16Z,19Z)/18:1(9Z)); Clupanodonoyl-CoA; Coenzyme A; Cytidine monophosphate; Cytidine triphosphate; Dihydroxyacetone phosphate; Glycerol 3-phosphate; Hydrogen Ion; LysoPA(22:5(7Z,10Z,13Z,16Z,19Z)/0:0); NAD; NADH; PA(22:5(7Z,10Z,13Z,16Z,19Z)/16:0); PG(16:0/16:0); PGP(22:5(7Z,10Z,13Z,16Z,19Z)/16:0); Phosphate; Pyrophosphate; Water

## References
PMID 16678169, PMID 21173190, PMID 22409430, PMID 18238778, PMID 16460752, PMID 24549054, PMID 7772607, PMID 14702039, PMID 17974005